Paracoccus_newNamespaces_cFBA (Riemer1818/cattlelyst_models_2021): Pyrimidine metabolism
Organism: Paracoccus denitrificans
50 reactions and 46 genes.
The model file names no subsystems; reactions are grouped by the subsystem or pathway that their identifiers have in BiGG, VMH, KEGG or MetaCyc, so a group may be only a fragment of its pathway.

- H+ + ATP + CMP <-> ADP + CDP in the cytosol. ATP:CMP phosphotransferase (EC 2.7.4.14, 2.7.4.25), encoded by fig|266.10.peg.3844.
- CDP + trdrd -> H2O + dCDP + trdox in the cytosol. 2'-Deoxycytidine diphosphate:oxidized-thioredoxin 2'-oxidoreductase (EC 1.17.4.1), encoded by fig|266.10.peg.2155 and fig|266.10.peg.2156 and fig|266.10.peg.2154.
- ATP + dCDP <-> ADP + dCTP in the cytosol. ATP dCDP phosphotransferase (EC 2.7.4.6), encoded by fig|266.10.peg.1603.
- H+ + H2O + dCTP -> NH3 + dUTP in the cytosol. dCTP aminohydrolase (EC 3.5.4.13), encoded by fig|266.10.peg.1482.
- ATP + dUDP <-> ADP + dUTP in the cytosol. ATP dUDP phosphotransferase (EC 2.7.4.6), encoded by fig|266.10.peg.1603.
- H2O + dUTP -> PPi + 2 H+ + dUMP in the cytosol. dUTP nucleotidohydrolase (EC 3.6.1.19, 3.6.1.23), encoded by fig|266.10.peg.1399 or fig|266.10.peg.1252.
- ATP + Deoxyuridine <-> H+ + ADP + dUMP in the cytosol. ATP:deoxyuridine 5'-phosphotransferase (EC 2.7.1.21), encoded by fig|266.10.peg.1605.
- 2 H2O + dCTP <-> PPi + H+ + NH3 + dUMP in the cytosol. dCTP aminohydrolase (dUMP-forming) (EC 3.5.4.30), encoded by fig|266.10.peg.4999.
- H+ + ATP + dUMP <-> ADP + dUDP in the cytosol. ATP dUMP phosphotransferase (EC 2.7.4.4, 2.7.4.9), encoded by fig|266.10.peg.2068 or fig|266.10.peg.2007.
- H2O + dUMP -> Phosphate + Deoxyuridine in the cytosol. 2 Deoxyuridine 5 monophosphate phosphohydrolase (EC 3.1.3.5), encoded by fig|266.10.peg.3723.
- Phosphate + Deoxyuridine <-> Uracil + deoxyribose-1-phosphate in the cytosol. deoxyuridine:orthophosphate 2-deoxy-D-ribosyltransferase (EC 2.4.2.1, 2.4.2.23, 2.4.2.3), encoded by fig|266.10.peg.1217.
- Uracil + PRPP -> PPi + H+ + UMP in the cytosol. UMP diphosphate phospho alpha D ribosyltransferase (EC 2.4.2.9), encoded by unknown gene and fig|266.10.peg.4995.
- H2O + UMP -> Phosphate + Uridine in the cytosol. Uridine 5'-monophosphate phosphohydrolase (EC 3.1.3.5), encoded by fig|266.10.peg.3723.
- H+ + ATP + UMP <-> ADP + UDP in the cytosol. ATP UMP phosphotransferase (EC 2.7.4.14, 2.7.4.22, 2.7.4.4), encoded by fig|266.10.peg.2068 or fig|266.10.peg.734 or fig|266.10.peg.2007.
- Phosphate + Thymidine <-> Thymine + deoxyribose-1-phosphate in the cytosol. thymidine phosphate deoxy alpha D ribosyltransferase (EC 2.4.2.2, 2.4.2.4), encoded by fig|266.10.peg.4998.
- FADH2 + 5-10-Methylenetetrahydrofolate + dUMP -> H+ + FAD + Tetrahydrofolate + dTMP in the cytosol. 5 10 methylenetetrahydrofolate NADPH dUMP C methyltransferase (EC 2.1.1.148), encoded by unknown gene.
- H2O + dTMP -> Phosphate + Thymidine in the cytosol. Thymidylate 5'-phosphohydrolase (EC 3.1.3.35, 3.1.3.5), encoded by fig|266.10.peg.3723.
- ATP + Thymidine <-> H+ + ADP + dTMP in the cytosol. ATP:thymidine 5'-phosphotransferase (EC 2.7.1.21), encoded by fig|266.10.peg.1605.
- H+ + ATP + dTMP <-> ADP + dTDP in the cytosol. ATP:dTMP phosphotransferase (EC 2.7.4.12, 2.7.4.13, 2.7.4.9), encoded by fig|266.10.peg.4338.
- ATP + dTDP <-> ADP + TTP in the cytosol. ATP dTDP phosphotransferase (EC 2.7.4.6), encoded by fig|266.10.peg.1603.
- H+ + ATP + dCMP <-> ADP + dCDP in the cytosol. ATP dCMP phosphotransferase (EC 2.7.4.14, 2.7.4.25), encoded by fig|266.10.peg.3844.
- H+ + NADPH + trdox <-> NADP + trdrd in the cytosol. NADPH oxidized thioredoxin oxidoreductase (EC 1.6.4.5, 1.8.1.9), encoded by fig|266.10.peg.5313 or fig|266.10.peg.1816 or fig|266.10.peg.4983 or fig|266.10.peg.1815 or fig|266.10.peg.1911.
- CTP + trdrd -> H2O + dCTP + trdox in the cytosol. 2 Deoxyuridine 5 triphosphate oxydized thioredoxin 2 oxidoreductase (EC 1.17.4.2), encoded by fig|266.10.peg.5175.
- trdrd + UTP -> H2O + trdox + dUTP in the cytosol. 2 Deoxyuridine 5 triphosphate oxydized thioredoxin 2 oxidoreductase (EC 1.17.4.2), encoded by fig|266.10.peg.5175.
- UDP + trdrd -> H2O + trdox + dUDP in the cytosol. 2 Deoxyuridine 5 diphosphate oxidized thioredoxin 2 oxidoreductase (EC 1.17.4.1), encoded by fig|266.10.peg.2156 and fig|266.10.peg.2154 and fig|266.10.peg.2155.
- ATP + CDP <-> ADP + CTP in the cytosol. ATP CDP phosphotransferase (EC 2.7.4.6), encoded by fig|266.10.peg.1603.
- ATP + NH3 + UTP <-> 2 H+ + ADP + Phosphate + CTP in the cytosol. UTP:ammonia ligase(ADP-forming) (EC 6.3.4.2), encoded by fig|266.10.peg.2811 or fig|266.10.peg.1244.
- H+ + H2O + CTP -> NH3 + UTP in the cytosol. CTP aminohydrolase (EC 3.5.4.13), encoded by fig|266.10.peg.1482.
- ATP + H2O + L-Glutamine + UTP -> 2 H+ + ADP + Phosphate + L-Glutamate + CTP in the cytosol. UTP L glutamine amido ligase ADP forming (EC 6.3.4.2), encoded by fig|266.10.peg.2811 or fig|266.10.peg.1244.
- ATP + UDP <-> ADP + UTP in the cytosol. ATP UDP phosphotransferase (EC 2.7.4.6), encoded by fig|266.10.peg.1603.
- H2O + dCMP -> Phosphate + Deoxycytidine in the cytosol. 2'-Deoxycytidine 5'-monophosphate phosphohydrolase (EC 3.1.3.-, 3.1.3.5), encoded by fig|266.10.peg.3723.
- H+ + H2O + Deoxycytidine -> NH3 + Deoxyuridine in the cytosol. Deoxycytidine aminohydrolase (EC 3.5.4.14, 3.5.4.5), encoded by fig|266.10.peg.4999 or fig|266.10.peg.4615 or fig|266.10.peg.2264 or fig|266.10.peg.3275 or fig|266.10.peg.102.
- H+ + H2O + Cytosine -> NH3 + Uracil in the cytosol. Cytosine aminohydrolase (EC 3.5.4.1), encoded by fig|266.10.peg.4011.
- H2O + S-Dihydroorotate <-> H+ + N-Carbamoyl-L-aspartate in the cytosol. (S)-Dihydroorotate amidohydrolase (EC 3.5.2.3), encoded by fig|266.10.peg.2327 or fig|266.10.peg.3625 or fig|266.10.peg.4260.
- H2O + 2',3'-Cyclic CMP -> H+ + 3'-CMP in the cytosol. 2',3'-Cyclic CMP 3'-nucleotidohydrolase (EC 3.1.4.16), encoded by fig|266.10.peg.1537.
- H2O + CMP -> Phosphate + Cytidine in the cytosol. Cytidine-5'-monophosphate phosphohydrolase (EC 3.1.3.5, 3.1.3.91), encoded by fig|266.10.peg.3723.
- ITP + Cytidine <-> H+ + CMP + IDP in the cytosol. ITP:cytidine 5'-phosphotransferase (EC 2.7.1.48), encoded by fig|266.10.peg.3844.
- H+ + H2O + Cytidine -> NH3 + Uridine in the cytosol. Cytidine aminohydrolase (EC 3.5.4.5), encoded by fig|266.10.peg.4999 or fig|266.10.peg.4615 or fig|266.10.peg.2264 or fig|266.10.peg.3275 or fig|266.10.peg.102.
- H2O + 2',3'-Cyclic UMP -> H+ + 3'-UMP in the cytosol. 2',3'-Cyclic UMP 3'-nucleotidohydrolase (EC 3.1.4.16), encoded by fig|266.10.peg.1537.
- H+ + H2O + 5-Methylcytosine -> NH3 + Thymine in the cytosol. 5-Methylcytosine aminohydrolase (EC 3.5.4.1), encoded by fig|266.10.peg.4011.
- H2O + UppppU -> H+ + UMP + UTP in the cytosol. P1 P4 bis5 uridyl tetraphosphate uridylohydrolase (EC 3.6.1.17), encoded by fig|266.10.peg.1492.
- 2 ATP + H2O + H2CO3 + L-Glutamine -> 2 H+ + 2 ADP + Phosphate + L-Glutamate + Carbamoylphosphate in the cytosol. hydrogen carbonate L glutamine amido ligase ADP forming carbamate phosphorylating (EC 6.3.5.5), encoded by fig|266.10.peg.1468 and fig|266.10.peg.4939.
- L-Aspartate + Carbamoylphosphate -> H+ + Phosphate + N-Carbamoyl-L-aspartate in the cytosol. Carbamoyl-phosphate:L-aspartate carbamoyltransferase (EC 2.1.3.2), encoded by fig|266.10.peg.2326.
- H2O + Hydrouracil -> H+ + 3-Ureidopropanoate in the cytosol. 5,6-Dihydrouracil amidohydrolase (EC 3.5.2.2), encoded by fig|266.10.peg.297 or fig|266.10.peg.3502.
- 2 H+ + H2O + 3-Ureidopropanoate -> CO2 + NH3 + beta-Alanine in the cytosol. N-Carbamoyl-beta-alanine amidohydrolase (EC 3.5.1.6), encoded by fig|266.10.peg.3416 or fig|266.10.peg.298.
- H2O + Dihydrothymine -> H+ + 3-Ureidoisobutyrate in the cytosol. 5,6-Dihydrothymine amidohydrolase (EC 3.5.2.2), encoded by fig|266.10.peg.297 or fig|266.10.peg.3502.
- 2 H+ + H2O + 3-Ureidoisobutyrate -> CO2 + NH3 + 3-Aminoisobutanoate in the cytosol. 3-Ureidoisobutyrate amidohydrolase (EC 3.5.1.6), encoded by fig|266.10.peg.298 or fig|266.10.peg.3416.
- NAD + S-Dihydroorotate <-> H+ + NADH + Orotate in the cytosol. (S)-dihydroorotate:NAD+ oxidoreductase (EC 1.3.1.14, 1.3.3.2), no gene assigned.
- PRPP + Orotate -> PPi + H+ + Orotidylic acid in the cytosol. Orotidine 5 phosphate diphosphate phospho alpha D ribosyl transferase (EC 2.4.2.10), encoded by fig|266.10.peg.3626 or fig|266.10.peg.2010.
- H+ + Orotidylic acid -> CO2 + UMP in the cytosol. orotidine 5 phosphate carboxy lyase UMP forming (EC 4.1.1.23), encoded by fig|266.10.peg.2657.

Genes: fig|266.10.peg.3844, fig|266.10.peg.1603, fig|266.10.peg.3416, fig|266.10.peg.298, fig|266.10.peg.3723, fig|266.10.peg.5175, fig|266.10.peg.2657, fig|266.10.peg.4011, fig|266.10.peg.3626, fig|266.10.peg.2010, fig|266.10.peg.2327, fig|266.10.peg.3625, fig|266.10.peg.4260, fig|266.10.peg.1537, fig|266.10.peg.4998, fig|266.10.peg.1605, fig|266.10.peg.4995, fig|266.10.peg.2811, fig|266.10.peg.1244, fig|266.10.peg.2326, fig|266.10.peg.1492, fig|266.10.peg.1482, fig|266.10.peg.1468, fig|266.10.peg.4939, fig|266.10.peg.4999, fig|266.10.peg.2068, fig|266.10.peg.2007, fig|266.10.peg.4615, fig|266.10.peg.2264, fig|266.10.peg.3275, fig|266.10.peg.102, fig|266.10.peg.297, fig|266.10.peg.3502, fig|266.10.peg.2155, fig|266.10.peg.2156, fig|266.10.peg.2154, fig|266.10.peg.734, fig|266.10.peg.1217, fig|266.10.peg.1399, fig|266.10.peg.1252, fig|266.10.peg.4338, fig|266.10.peg.5313, fig|266.10.peg.1816, fig|266.10.peg.4983, fig|266.10.peg.1815, fig|266.10.peg.1911